One subsystem of Model Exported from COBRA Toolbox (sysbiolux/ISB705MetabolicNetworkModeling), a genome-scale metabolic model of Arabidopsis thaliana: 8 reactions and 5 genes.

- ATP_c + Thiamin_c -> AMP_c + Thiamin diphosphate_c in the unknownCompartment3. thiamin pyrophosphokinase, putative (EC 2.7.6.2), no gene assigned.
- H2O_c + Thiamin diphosphate_c -> Orthophosphate_c + Thiamin monophosphate in the unknownCompartment3. apyrase (APY1) (EC 3.6.1.15), encoded by APY1 [AT3G04080] or APY2 [AT5G18280].
- ATP_c + Thiamin diphosphate_c -> ADP_c + Thiamin triphosphate in the unknownCompartment3. thiamin pyrophosphokinase, putative (EC 2.7.4.15), no gene assigned.
- Aminoimidazole ribotide -> 4-Amino-5-hydroxymethyl-2-methylpyrimidine in the unknownCompartment3. thiamine biosynthesis family protein / thiC family protein, no gene assigned.
- 5-(2-Hydroxyethyl)-4-methylthiazole + ATP_c -> 4-Methyl-5-(2-phosphoethyl)-thiazole + ADP_c in the unknownCompartment3. hydroxyethylthiazole kinase family protein (EC 2.7.1.50), encoded by AT3G24030.
- 2-Methyl-4-amino-5-hydroxymethylpyrimidine diphosphate + 4-Methyl-5-(2-phosphoethyl)-thiazole -> Pyrophosphate_c + Thiamin monophosphate in the unknownCompartment3. thiamin biosynthesis protein, putative (EC 2.5.1.3), encoded by TH1 [AT1G22940].
- 4-Amino-2-methyl-5-phosphomethylpyrimidine + ATP_c -> 2-Methyl-4-amino-5-hydroxymethylpyrimidine diphosphate + ADP_c in the unknownCompartment3. thiamin biosynthesis protein, putative (EC 2.5.1.3), encoded by TH1 [AT1G22940].
- C15811 + L-Cysteine -> C15812 + L-Alanine_c in the unknownCompartment3. ATNFS1/ATNIFS1/NFS1/NIFS1 (ARABIOPSIS THALIANA NITROGEN FIXATION S HOMOLOG 1); cysteine desulfurase/ transaminase (EC 2.8.1.7), encoded by NFS1 [AT5G65720].

Subsystem: Thiamine metabolism